# Cardiolipin Biosynthesis CL(16:0/20:5(5Z,8Z,11Z,14Z,17Z)/16:1(9Z)/16:1(9Z)) (SMP0281910)

Organism: Mus musculus
Category: Metabolite Pathway / Metabolic

## Reactions among these elements
1. Dihydroxyacetone phosphate + NADH => Glycerol 3-phosphate + NAD; catalyst: Glycerol-3-phosphate dehydrogenase [NAD(+)], cytoplasmic (Gpd1)
2. CDP-DG(16:0/20:5(5Z,8Z,11Z,14Z,17Z)) + Glycerol 3-phosphate => PGP(16:0/20:5(5Z,8Z,11Z,14Z,17Z)) + Cytidine monophosphate; catalyst: CDP-diacylglycerol--glycerol-3-phosphate 3-phosphatidyltransferase, mitochondrial
3. LysoPA(16:0/0:0) + Eicosapentaenoyl-CoA => Coenzyme A + PA(16:0/20:5(5Z,8Z,11Z,14Z,17Z)); catalyst: 1-Acyl-sn-glycerol-3-phosphate acyltransferase epsilon

## Proteins
Glycerol-3-phosphate dehydrogenase [NAD(+)], cytoplasmic (Gpd1, P13707); Glycerol-3-phosphate dehydrogenase [NAD(+)], cytoplasmic (Gpd1, Q5DTS5); 1-Acyl-sn-glycerol-3-phosphate acyltransferase epsilon (Agpat5, Q9D1E8); 1-acyl-sn-glycerol-3-phosphate acyltransferase epsilon (Agpat5, Q8CGN6); Phosphatidate cytidylyltransferase 2 (Cds2, Q99L43); Phosphatidate cytidylyltransferase 2 (Cds2, Q6NSU1); CDP-diacylglycerol--glycerol-3-phosphate 3-phosphatidyltransferase, mitochondrial (Pgs1, Q8BHF7); CDP-diacylglycerol--glycerol-3-phosphate 3-phosphatidyltransferase, mitochondrial (Pgs1, Q8R4R7); Phosphatidylglycerophosphatase and protein-tyrosine phosphatase 1 (Ptpmt1, Q66GT5); Phosphatidylglycerophosphatase and protein-tyrosine phosphatase 1 (Ptpmt1, Q9D622); Glycerol-3-phosphate acyltransferase; Cardiolipin synthase

## Genes in the diagram
Gpam, Crls1

## Metabolites
CDP-DG(16:0/20:5(5Z,8Z,11Z,14Z,17Z)); CDP-DG(16:1(9Z)/16:1(9Z)); Coenzyme A; Cytidine monophosphate; Cytidine triphosphate; Dihydroxyacetone phosphate; Eicosapentaenoyl-CoA; Glycerol 3-phosphate; Hydrogen Ion; LysoPA(16:0/0:0); NAD; NADH; PA(16:0/20:5(5Z,8Z,11Z,14Z,17Z)); PG(16:0/16:0); PGP(16:0/20:5(5Z,8Z,11Z,14Z,17Z)); Phosphate; Pyrophosphate; Water

## Summary
Cardiolipin (CL) is an important component of the inner mitochondrial membrane where it constitutes about 20% of the total lipid composition. It is essential for the optimal function of numerous enzymes that are involved in mitochondrial energy metabolism (Wikipedia). Cardiolipin biosynthesis occurs mainly in the mitochondria, but there also exists an alternative synthesis route for CDP-diacylglycerol that takes place in the endoplasmic reticulum. This second route may supplement this pathway. All membrane-localized enzymes are coloured dark green in the image. First, dihydroxyacetone phosphate (or glycerone phosphate) from glycolysis is used by the cytosolic enzyme glycerol-3-phosphate dehydrogenase [NAD(+)] to synthesize sn-glycerol 3-phosphate. Second, the mitochondrial outer membrane enzyme glycerol-3-phosphate acyltransferase esterifies an acyl-group to the sn-1 position of sn-glycerol 3-phosphate to form 1-acyl-sn-glycerol 3-phosphate (lysophosphatidic acid or LPA). Third, the enzyme 1-acyl-sn-glycerol-3-phosphate acyltransferase converts LPA into phosphatidic acid (PA or 1,2-diacyl-sn-glycerol 3-phosphate) by esterifying an acyl-group to the sn-2 position of the glycerol backbone. PA is then transferred to the inner mitochondrial membrane to continue cardiolipin synthesis. Fourth, magnesium-dependent phosphatidate cytidylyltransferase catalyzes the conversion of PA into CDP-diacylglycerol. Fifth, CDP-diacylglycerol--glycerol-3-phosphate 3-phosphatidyltransferase synthesizes phosphatidylglycerophosphate (PGP). Sixth, phosphatidylglycerophosphatase and protein-tyrosine phosphatase dephosphorylates PGP to form phosphatidylglycerol (PG). Last, cardiolipin synthase catalyzes the synthesis of cardiolipin by transferring a phosphatidyl group from a second CDP-diacylglycerol to PG. It requires a divalent metal cation cofactor.

## References
PMID 3027100, PMID 3755721, PMID 3015943, PMID 1721057, PMID 16682971, PMID 16141072